iPC815 (BioModels BIOMD0000001082): Histidine metabolism
Organism: an unnamed organism
8 reactions and 7 genes.
The model assigns no subsystems; reactions are grouped by the KEGG pathway of their KEGG reaction, so a group may be only a fragment of its pathway.

- ATP + 5-Phospho-alpha-D-ribose 1-diphosphate => Diphosphate + 1-(5-Phosphoribosyl)-ATP in the cytosol. ATP phosphoribosyltransferase (EC 2.4.2.17), encoded by hisG.
- H2O + 1-(5-Phosphoribosyl)-ATP => H+ + Diphosphate + 1-(5-Phosphoribosyl)-AMP in the cytosol. Phosphoribosyl-ATP pyrophosphatase (EC 3.6.1.31), encoded by hisI.
- H2O + 1-(5-Phosphoribosyl)-AMP => 1-(5-Phosphoribosyl)-5-[(5-phosphoribosylamino)methylideneamino]imidazole-4-carboxamide in the cytosol. Phosphoribosyl-AMP cyclohydrolase (EC 3.5.4.19), encoded by hisI.
- 1-(5-Phosphoribosyl)-5-[(5-phosphoribosylamino)methylideneamino]imidazole-4-carboxamide <=> 5-[(5-phospho-1-deoxyribulos-1-ylamino)methylideneamino]-1-(5-phosphoribosyl)imidazole-4-carboxamide in the cytosol. 1-(5-phosphoribosyl)-5-[(5-phosphoribosylamino)methylideneamino)imidazole-4-carboxamide isomerase (EC 5.3.1.16), encoded by hisA.
- L-Glutamine + 5-[(5-phospho-1-deoxyribulos-1-ylamino)methylideneamino]-1-(5-phosphoribosyl)imidazole-4-carboxamide => 5-Amino-1-(5-Phospho-D-ribosyl)imidazole-4-carboxamide + D-erythro-1-(Imidazol-4-yl)glycerol 3-phosphate + L-Glutamate + H+ in the cytosol. Imidazole-glycerol-3-phosphate synthase (EC 4.1.3.-, 2.4.2.-), encoded by hisH and hisF.
- D-erythro-1-(Imidazol-4-yl)glycerol 3-phosphate => H2O + 3-(Imidazol-4-yl)-2-oxopropyl phosphate in the cytosol. Imidazoleglycerol-phosphate dehydratase (EC 4.2.1.19), encoded by hisB.
- L-Glutamate + 3-(Imidazol-4-yl)-2-oxopropyl phosphate => 2-Oxoglutarate + L-Histidinol phosphate in the cytosol. Histidinol-phosphate transaminase (EC 2.6.1.9), encoded by hisC.
- H2O + L-Histidinol phosphate => L-Histidinol + Phosphate in the cytosol. Histidinol-phosphatase (EC 3.1.3.15), encoded by hisB.

Genes: hisG, hisB, hisC, hisH, hisF, hisI, hisA